One subsystem of M_xanthus_V4_efflux_P_B_subtilis (BondonMickael/M_xanthus-E_coli-Predation), a genome-scale metabolic model of an organism or community that the file does not name: 8 reactions and 9 genes.
The model file names no subsystems; reactions are grouped by the subsystem or pathway that their identifiers have in BiGG, VMH, KEGG or MetaCyc, so a group may be only a fragment of its pathway.

reaction | equation | compartment | EC | gene rule | PMID
phosphate:oxaloacetate carboxy-lyase (adding phosphate;phosphoenolpyruvate-forming) [c] | H+ + Oxaloacetate + Phosphate <=> CO2 + H2O + Phosphoenolpyruvate | cytosol | 4.1.1.31 | MXAN_4571 | -
Acetyl phosphate phosphohydrolase | Acetylphosphate + H2O => Acetate + H+ + Phosphate | cytosol | 3.6.1.7 | MXAN_5638 | -
Dihydrolipoamide:NAD+ oxidoreductase | Dihydrolipoamide + NAD <=> H+ + Lipoamide + NADH | cytosol | 1.8.1.4 | MXAN_4219 or MXAN_4219 | -
(R)-S-Lactoylglutathione hydrolase [c] | H2O + (R)-S-Lactoylglutathione => GSH + H+ + D-Lactate | cytosol | 3.1.2.6 | MXAN_0926 | -
(R)-S-Lactoylglutathione methylglyoxal-lyase (isomerizing) | (R)-S-Lactoylglutathione <=> GSH + 2-Oxopropanal | cytosol | 4.4.1.5 | MXAN_1718 and MXAN_0480 | -
(R)-Lactate:NAD+ oxidoreductase | D-Lactate + NAD <=> H+ + NADH + Pyruvate | cytosol | 1.1.1.28 | MXAN_7165 | -
ATP:pyruvate,water phosphotransferase | ATP + H2O + Pyruvate => AMP + 2 H+ + Phosphoenolpyruvate + Phosphate | cytosol | 2.7.9.2 | MXAN_6800 | -
acetyl-CoA:glyoxylate C-acetyltransferase (thioester-hydrolysing, carboxymethyl-forming) [c] | CoA + H+ + L-Malate <=> Acetyl-CoA + Glyoxalate + H2O | cytosol | 4.1.3.2, 2.3.3.9 | MXAN_6441 | -

Subsystem: Pyruvate metabolism